Urea cycle in Escherichia coli MP021552 7
Subsystem of AGORA2 Escherichia coli MP021552 7, a genome-scale metabolic model of Escherichia coli MP021552 7, version 2.01. It holds 10 reactions and 19 genes.

reaction | equation | compartment | EC | gene rule | PMID
ACGS: N-acetylglutamate synthase | Acetyl-CoA + L-glutamate -> N-acetyl-L-glutamate(2-) + CoA + H+ | cytosol | 2.3.1.1 | 1116132.3.3740_1.peg | -
ACODAr: Acetylornithine deacetylase, reversible | N(2)-acetyl-L-ornithine + H2O <-> Acetate + Ornithine | cytosol | 3.5.1.14, 3.5.1.16 | 1116132.3.2208_14.peg or 1116132.3.2646_10.peg or 1116132.3.3577_14.peg or 1116132.3.4386_8.peg | -
GLYAMDTRc: Glycine Amidinotransferase, Cytosolic | L-arginine + Glycine <-> guanidinoacetic acid + Ornithine | cytosol | 2.1.4.1 | ECMP0215527_RS07940 or ECMP0215527_RS28295 or ECMP0215527_RS17200 or ECMP0215527_RS25495 | -
OCBT: ornithine carbamoyltransferase | Carbamoyl phosphate + Ornithine <-> L-citrulline + H+ + phosphate | cytosol | 2.1.3.3 | 1116132.3.5398_21.peg | -
ORNDC: Ornithine Decarboxylase | H+ + Ornithine -> CO2 + Putrescine | cytosol | 4.1.1.17 | (ECMP0215527_RS06620 or WP_001679486.1 or ECMP0215527_RS19815) or (WP_001374841.1 or ECMP0215527_RS19035) | -
SPMS: Spermidine Synthase | S-Adenosylmethioninamine + Putrescine -> 5-Methylthioadenosine + H+ + Spermidine | cytosol | 2.5.1.16 | ECMP0215527_RS03770 | -
AGPR: N-acetyl-g-glutamyl-phosphate reductase | 2-acetamido-5-oxopentanoate + NADP+ + phosphate <-> N-acetyl-L-gamma-glutamyl phosphate(3-) + H+ + NADPH | cytosol | 1.2.1.38 | 1116132.3.5054.peg | -
ARGN: Arginase | L-arginine + H2O -> Ornithine + Urea | cytosol | 3.5.3.1 | WP_071596686.1 | -
G5SADs: L-Glutamate 5-Semialdehyde Dehydratase (Spontaneous) | L-Glutamate 5-semialdehyde -> 1-Pyrroline-5-carboxylate + H2O + H+ | cytosol | - | - | -
r0156: L-Glutamine:Pyruvate Aminotransferase | L-glutamine + Pyruvate -> 2-oxoglutaramate + L-alanine | cytosol | 2.6.1.15 | WP_000069231.1 | -